1689.18 (emmamglass/PATHGENN): Valine, leucine and isoleucine degradation
Organism: Bifidobacterium dentium
6 reactions and 5 genes.
The model file names no subsystems; reactions are grouped by the subsystem or pathway that their identifiers have in BiGG, VMH, KEGG or MetaCyc, so a group may be only a fragment of its pathway.
The model names genes by KEGG entries, such as bde:BDP_1073. These are probably homologs, not this organism's own genes.

reaction | equation | compartment | EC | gene rule | PMID
Valine Transaminase | 2-Oxoglutarate + L-Valine ⇌ L-Glutamate + 3-Methyl-2-oxobutanoate | cytosol | 2.6.1.42, 2.6.1.6 | bde:BDP_1073 | -
Isoleucine Transaminase | L-Isoleucine + 2-Oxoglutarate ⇌ 3MOP + L-Glutamate | cytosol | 2.6.1.42 | bde:BDP_1073 | -
BRANCHED-CHAINAMINOTRANSFERLEU-RXN | L-Leucine + 2-Oxoglutarate ⇌ 4MOP + L-Glutamate | cytosol | 2.6.1.42, 2.6.1.6, 2.6.1.67 | bde:BDP_1073 | -
L-3-Amino-isobutanoate:2-oxoglutarate aminotransferase | L-3-Amino-isobutyrate + 2-Oxoglutarate ⇌ 3-Oxo-2-methylpropanoate + L-Glutamate | cytosol | 2.6.1.22 | bde:BDP_2142 | -
Propionyl-Coa Carboxylase | ATP + Propionyl-CoA + H2CO3 → D-methylmalonyl-CoA + ADP + Phosphate + H+ | cytosol | 6.4.1.3 | bde:BDP_0360 or bde:BDP_0107 or bdn:BBDE_0343 | -
(S)-3-Hydroxy-3-Methylglutaryl-Coa Hydro-Lyase (Trans-3-Methylglutaconyl-Coa-Forming) | HMG-CoA ⇌ 3-Methylglutaconyl-CoA + H2O | cytosol | 4.2.1.18 | - | -

Genes: bde:BDP_1073, bde:BDP_0360, bde:BDP_0107, bdn:BBDE_0343, bde:BDP_2142